Glycine, serine, alanine, and threonine metabolism in Enterococcus faecium E1293
Subsystem of AGORA2 Enterococcus faecium E1293, a genome-scale metabolic model of Enterococcus faecium E1293, version 2.01. It holds 8 reactions and 8 genes.

1. aspartate-semialdehyde dehydrogenase, EC 1.2.1.11
   L-Aspartate 4-semialdehyde + NADP+ + phosphate <=> 4-Phospho-L-aspartate + H+ + NADPH  (cytosol)
   Genes: 1138893.3.516_2.peg

2. aspartate kinase, EC 2.7.2.4
   L-aspartate + ATP <=> 4-Phospho-L-aspartate + ADP  (cytosol)
   Genes: 1138893.3.517.peg

3. glycine cleavage complex, EC 2.1.2.10
   S-Aminomethyldihydrolipoylprotein + 5,6,7,8-Tetrahydrofolate => Dihydrolipolprotein + 5,10-Methylenetetrahydrofolate + Ammonium  (cytosol)
   Genes: OGY_RS06295 and unknown gene

4. glycine-cleavage complex, EC 1.8.1.4
   Dihydrolipolprotein + NAD+ => H+ + Lipoylprotein + NADH  (cytosol)
   Genes: (unknown gene and OGY_RS06295) or (unknown gene and OGY_RS06295 and unknown gene)

5. Glycine Hydroxymethyltransferase, Reversible, EC 2.1.2.1
   L-serine + 5,6,7,8-Tetrahydrofolate <=> Glycine + H2O + 5,10-Methylenetetrahydrofolate  (cytosol)
   Genes: 1138893.3.2123.peg

6. glycine C-acetyltransferase, EC 2.3.1.29
   Acetyl-CoA + Glycine <=> L-2-amino-3-oxobutanoic acid + CoA  (cytosol)
   Genes: 1138893.3.1452_4.peg

7. 3-Phospho-D-glycerateNAD+ 2-oxidoreductase, EC 1.1.1.95
   3-Phospho-D-glycerate + NAD+ <=> 3-phosphonatooxypyruvate(3-) + H+ + NADH  (cytosol)
   Genes: 1138893.3.1822.peg or 1138893.3.2166.peg

8. L-threonine dehydrogenase, EC 1.1.1.103
   NAD+ + L-threonine => L-2-amino-3-oxobutanoic acid + H+ + NADH  (cytosol)
   Genes: 1138893.3.1451.peg